Pathway: Ribosome - Chlamydia trachomatis RC-J/943
KEGG pathway ctcj03010
Organism: Chlamydia trachomatis RC-J/943 (Prokaryotes > Bacteria > Chlamydiota > Chlamydia)
Derived from the reference map by orthology, which does not show that the pathway is active here.
Class: Genetic Information Processing > Translation

## Genes
* rpsA (CTRC943_00505): 30S ribosomal protein S1 [K02945]
* rpsB (CTRC943_03585): 30S ribosomal protein S2 [K02967]
* rpsC (CTRC943_02745): 30S ribosomal protein S3 [K02982]
* rpsD (CTRC943_03295): 30S ribosomal protein S4 [K02986]
* rpsE (CTRC943_02695): 30S ribosomal protein S5 [K02988]
* rpsF (CTRC943_04245): 30S ribosomal protein S6 [K02990]
* CTRC943_02280: 30S ribosomal protein S7 [K02992]
* rpsH (CTRC943_02710): 30S ribosomal protein S8 [K02994]
* rpsI (CTRC943_00655): 30S ribosomal protein S9 [K02996]
* rpsJ (CTRC943_02270): 30S ribosomal protein S10 [K02946]
* CTRC943_02675: 30S ribosomal protein S11 [K02948]
* rpsL (CTRC943_02285): 30S ribosomal protein S12 [K02950]
* rpsM (CTRC943_02680): 30S ribosomal protein S13 [K02952]
* rpsN (CTRC943_04165): 30S ribosomal protein S14 [K02954]
* rpsO (CTRC943_04495): 30S ribosomal protein S15 [K02956]
* rpsP (CTRC943_00135): 30S ribosomal protein S16 [K02959]
* rpsQ (CTRC943_02730): 30S ribosomal protein S17 [K02961]
* rpsR (CTRC943_04250): 30S ribosomal protein S18 [K02963]
* rpsS (CTRC943_02755): 30S ribosomal protein S19 [K02965]
* rpsT (CTRC943_03240): 30S ribosomal protein S20 [K02968]
* rpsU (CTRC943_01770): 30S ribosomal protein S21 [K02970]
* rplA (CTRC943_01630): 50S ribosomal protein L1 [K02863]
* rplB (CTRC943_02760): 50S ribosomal protein L2 [K02886]
* rplC (CTRC943_02775): 50S ribosomal protein L3 [K02906]
* rplD (CTRC943_02770): 50S ribosomal protein L4 [K02926]
* rplE (CTRC943_02715): 50S ribosomal protein L5 [K02931]
* rplF (CTRC943_02705): 50S ribosomal protein L6 [K02933]
* rplL (CTRC943_01620): 50S ribosomal protein L7/L12 [K02935]
* rplI (CTRC943_04255): 50S ribosomal protein L9 [K02939]
* rplJ (CTRC943_01625): 50S ribosomal protein L10 [K02864]
* rplK (CTRC943_01635): 50S ribosomal protein L11 [K02867]
* rplM (CTRC943_00650): 50S ribosomal protein L13 [K02871]
* rplN (CTRC943_02725): 50S ribosomal protein L14 [K02874]
* rplO (CTRC943_02690): 50S ribosomal protein L15 [K02876]
* rplP (CTRC943_02740): 50S ribosomal protein L16 [K02878]
* rplQ (CTRC943_02665): 50S ribosomal protein L17 [K02879]
* rplR (CTRC943_02700): 50S ribosomal protein L18 [K02881]
* rplS (CTRC943_00145): 50S ribosomal protein L19 [K02884]
* rplT (CTRC943_04450): 50S ribosomal protein L20 [K02887]
* rplU (CTRC943_02175): 50S ribosomal protein L21 [K02888]
* rplV (CTRC943_02750): 50S ribosomal protein L22 [K02890]
* rplW (CTRC943_02765): 50S ribosomal protein L23 [K02892]
* rplX (CTRC943_02720): 50S ribosomal protein L24 [K02895]
* CTRC943_04235: 50S ribosomal protein L25/general stress protein Ctc [K02897]
* rpmA (CTRC943_02170): 50S ribosomal protein L27 [K02899]
* rpmB (CTRC943_00445): 50S ribosomal protein L28 [K02902]
* CTRC943_02735: 50S ribosomal protein L29 [K02904]
* rpmE2 (CTRC943_00115): 50S ribosomal protein L31 type B [K02909]
* rpmF (CTRC943_04300): 50S ribosomal protein L32 [K02911]
* rpmG (CTRC943_00780): 50S ribosomal protein L33 [K02913]
* rpmI (CTRC943_04445): 50S ribosomal protein L35 [K02916]
* rpmJ (CTRC943_04160): 50S ribosomal protein L36 [K02919]
* CTRC943_r04780: 16S ribosomal RNA [K01977]
* CTRC943_r04782: 16S ribosomal RNA [K01977]
* CTRC943_r04784: 23S ribosomal RNA [K01980]
* CTRC943_r04786: 23S ribosomal RNA [K01980]
* CTRC943_r04776: 5S ribosomal RNA [K01985]
* CTRC943_r04778: 5S ribosomal RNA [K01985]
